EMBL GEMs Clostridium sartagoforme AAU1: Arginine and proline metabolism
Organism: Clostridium sartagoforme AAU1
21 reactions and 20 genes.
The model file names no subsystems; reactions are grouped by the subsystem or pathway that their identifiers have in BiGG, VMH, KEGG or MetaCyc, so a group may be only a fragment of its pathway.

1. Acetylornithine deacetylase (ACODA), EC 3.5.1.16
   N2-Acetyl-L-ornithine + H2O => Acetate + Ornithine  (cytosol)

2. Ornithine carbamoyltransferase (OCBT), EC 2.1.3.3
   Carbamoyl phosphate + Ornithine <=> L-Citrulline + H+ + Phosphate  (cytosol)
   Genes: WP_016205955.1 or WP_016207307.1

3. Argininosuccinate synthase (ARGSS), EC 6.3.4.5
   L-Aspartate + ATP + L-Citrulline => AMP + N(omega)-(L-Arginino)succinate + H+ + Diphosphate  (cytosol)
   Genes: WP_016205949.1

4. Argininosuccinate lyase (ARGSL), EC 4.3.2.1
   N(omega)-(L-Arginino)succinate <=> L-Arginine + Fumarate  (cytosol)
   Genes: WP_016205950.1

5. Arginine decarboxylase (ARGDC), EC 4.1.1.19
   L-Arginine + H+ => Agmatine + CO2  (cytosol)
   Genes: WP_016206804.1 or WP_016208426.1

6. Ornithine Decarboxylase (ORNDC), EC 4.1.1.17
   H+ + Ornithine => CO2 + Putrescine  (cytosol)
   Genes: WP_016206804.1 or WP_016208426.1

7. Spermidine synthase (SPMS), EC 2.5.1.16
   S-Adenosylmethioninamine + Putrescine => 5-Methylthioadenosine + H+ + Spermidine  (cytosol)
   Genes: WP_016207252.1

8. Methylthioadenosine nucleosidase (MTAN), EC 3.2.2.9
   5-Methylthioadenosine + H2O => 5-Methylthio-D-ribose + Adenine  (cytosol)
   Genes: WP_016206660.1 or WP_016207814.1

9. Acetylornithine transaminase (ACOTA), EC 2.6.1.11
   N2-Acetyl-L-ornithine + 2-Oxoglutarate <=> N-Acetyl-L-glutamate 5-semialdehyde + L-Glutamate  (cytosol)
   Genes: WP_016205954.1

10. N-acetyl-g-glutamyl-phosphate reductase (AGPR), EC 1.2.1.38
   N-Acetyl-L-glutamate 5-semialdehyde + NADP+ + Phosphate <=> N-Acetyl-L-glutamyl 5-phosphate + H+ + NADPH  (cytosol)
   Genes: WP_016205951.1

11. N-acetylglutamate synthase (ACGS), EC 2.3.1.1
   Acetyl-CoA + L-Glutamate => N-Acetyl-L-glutamate + CoA + H+  (cytosol)
   Genes: WP_016205952.1

12. Acetylglutamate kinase (ACGK), EC 2.7.2.8
   N-Acetyl-L-glutamate + ATP => N-Acetyl-L-glutamyl 5-phosphate + ADP  (cytosol)
   Genes: WP_016205953.1

13. Glutamate 5-kinase (GLU5K), EC 2.7.2.11
   ATP + L-Glutamate => ADP + L-Glutamate 5-phosphate  (cytosol)
   Genes: WP_016206959.1

14. Glutamate-5-semialdehyde dehydrogenase (G5SD), EC 1.2.1.41
   L-Glutamate 5-phosphate + H+ + NADPH => L-Glutamate 5-semialdehyde + NADP+ + Phosphate  (cytosol)
   Genes: WP_016206958.1

15. L-glutamate 5-semialdehyde dehydratase (spontaneous) (G5SADs)
   L-Glutamate 5-semialdehyde => 1-Pyrroline-5-carboxylate + H+ + H2O  (cytosol)
   Genes: none (spontaneous)

16. Pyrroline-5-carboxylate reductase (P5CR), EC 1.5.1.2
   1-Pyrroline-5-carboxylate + 2 H+ + NADPH => NADP+ + L-Proline  (cytosol)
   Genes: WP_016207927.1

17. Pyrroline-5-carboxylate reductase(nadh) (P5CRx), EC 1.5.99.8
   1-Pyrroline-5-carboxylate + 2 H+ + NADH => NAD+ + L-Proline  (cytosol)
   Genes: WP_016207927.1

18. Adenosylmethionine decarboxylase (ADMDC), EC 4.1.1.50
   S-Adenosyl-L-methionine + H+ => S-Adenosylmethioninamine + CO2  (cytosol)
   Genes: WP_016207251.1

19. Carbamoyl-phosphate synthase (glutamine-hydrolysing) (CBPS), EC 6.3.5.5
   2 ATP + L-Glutamine + H2O + Bicarbonate => 2 ADP + Carbamoyl phosphate + L-Glutamate + 2 H+ + Phosphate  (cytosol)
   Genes: WP_016206943.1 and WP_016206944.1

20. Succinate-semialdehyde dehydrogenase (NAD) (SSALx), EC 1.2.1.24
   H2O + NAD+ + Succinic semialdehyde => 2 H+ + NADH + Succinate  (cytosol)
   Genes: WP_016205926.1

21. Succinate-semialdehyde dehydrogenase (NADP) (SSALy), EC 1.2.1.79
   H2O + NADP+ + Succinic semialdehyde => 2 H+ + NADPH + Succinate  (cytosol)
   Genes: WP_016205926.1